Histidine metabolism in Bacillus subtilis subsp. subtilis str. 168
Subsystem of ah1.chip10.200301_constrained (YahyaFarooqi/AntiGEM), a genome-scale metabolic model of Bacillus subtilis subsp. subtilis str. 168. It holds 7 reactions and 6 genes.
The model file names no subsystems; reactions are grouped by the subsystem or pathway that their identifiers have in BiGG, VMH, KEGG or MetaCyc, so a group may be only a fragment of its pathway.

1. Allantoate amidinohydrolase  reversible (ALLTAHr), EC 3.5.3.4
   Allantoate + H2O -> (-)-Ureidoglycolate + Urea  (cytosol) Closed in the default model.

2. Histidinol-phosphatase (HISTP), EC 3.1.3.15
   H2O + L-Histidinol phosphate -> L-Histidinol + Phosphate  (cytosol)
   Genes: hisK

3. Histidinol dehydrogenase (HISTD), EC 1.1.1.23
   H2O + L-Histidinol + 2 Nicotinamide adenine dinucleotide -> 3 H+ + L-Histidine + 2 Nicotinamide adenine dinucleotide - reduced  (cytosol)
   Genes: hisD

4. 1-(5-phosphoribosyl)-5-[(5-phosphoribosylamino)methylideneamino)imidazole-4-carboxamide isomerase (PRMICI), EC 5.3.1.16
   1-(5-Phosphoribosyl)-5-[(5-phosphoribosylamino)methylideneamino]imidazole-4-carboxamide -> 5-[(5-phospho-1-deoxyribulos-1-ylamino)methylideneamino]-1-(5-phosphoribosyl)imidazole-4-carboxamide  (cytosol)
   Genes: hisA

5. Phosphoribosylpyrophosphate synthetase (PRPPS), EC 2.7.6.1
   ATP + Alpha-D-Ribose 5-phosphate -> AMP + H+ + 5-Phospho-alpha-D-ribose 1-diphosphate  (cytosol)
   Genes: prs

6. ATP phosphoribosyltransferase (ATPPRT), EC 2.4.2.17
   ATP + 5-Phospho-alpha-D-ribose 1-diphosphate -> Diphosphate + 1-(5-Phosphoribosyl)-ATP  (cytosol)
   Genes: hisG

7. Phosphoribosyl-ATP pyrophosphatase (PRATPP), EC 3.6.1.31
   H2O + 1-(5-Phosphoribosyl)-ATP -> H+ + Diphosphate + 1-(5-Phosphoribosyl)-AMP  (cytosol)
   Genes: hisIE